AGORA 1.03 Clostridium beijerinckii NCIMB 8052: Aminosugar metabolism
Organism: Clostridium beijerinckii NCIMB 8052
13 reactions and 17 genes.

- N-acetyl-D-glucosamine 6-phosphate(2-) <-> N-Acetyl-D-glucosamine 1-phosphate in the cytosol. Phosphoacetylglucosamine Mutase (EC 5.4.2.3), encoded by g.689.peg.2754.
- N-Acetyl-D-glucosamine 1-phosphate + proton + UTP -> Diphosphate + UDP-N-acetyl-alpha-D-glucosamine(2-) in the cytosol. UDP-N-Acetylglucosamine Diphosphorylase (EC 2.7.7.23), encoded by 290402.34.peg.81.
- UDP-N-acetyl-alpha-D-glucosamine(2-) <-> UDP-N-acetyl-D-mannosamine in the cytosol. UDP-N-acetylglucosamine 2-epimerase (EC 5.1.3.14), encoded by g.689.peg.3789.
- UDP-N-acetyl-D-mannosamine + Undecaprenyl diphospho N-acetyl-glucosamine <-> N-Acetyl-beta-D-mannosaminyl-1,4-N-acetyl-D- glucosaminyldiphosphoundecaprenol + proton + UDP in the cytosol. beta-1,4-N-acetylmannosaminyltransferase, encoded by g.689.peg.526.
- Water + UDP-N-acetyl-alpha-D-glucosamine(2-) <-> N-acetyl-D-mannosamine + proton + UDP in the cytosol. UDP-N-acetyl-D-glucosamine 2-epimerase (Hydrolysis) (EC 3.2.1.183, 5.1.3.14, 5.1.3.7), encoded by g.689.peg.3789.
- N-acetyl-D-mannosamine + Water + Phosphoenolpyruvate -> N-acetylneuraminate + hydrogenphosphate in the cytosol. N-acetylneuraminate synthase, encoded by g.689.peg.3107.
- N-acetylneuraminate + CTP -> CMP-N-acetyl-beta-neuraminate(2-) + Diphosphate in the cytosol. CMP Sialic Acid Synthase, encoded by g.689.peg.3826.
- N-acetyl-D-mannosamine + ATP -> N-acetyl-D-mannosamine 6-phosphate(2-) + ADP + proton in the cytosol. N-Acetyl-D-Mannosamine Kinase (EC 2.7.1.60), encoded by g.689.peg.4800.
- UDP-N-acetyl-alpha-D-glucosamine(2-) <-> UDP-N-acetyl-D-galactosamine(2-) in the cytosol. UDP-N-Acetylglucosamine 4-Epimerase (EC 5.1.3.2, 5.1.3.7), encoded by g.689.peg.4980 or g.689.peg.3909 or g.689.peg.3394.
- Phosphoenolpyruvate + UDP-N-acetyl-alpha-D-glucosamine(2-) <-> hydrogenphosphate + UDP-N-acetyl-3-O-(1-carboxyvinyl)-D-glucosamine in the cytosol. UDP-N-acetylglucosamine 1-carboxyvinyltransferase (EC 2.5.1.7), encoded by g.689.peg.4996 or g.689.peg.3858.
- N-acetyl-D-glucosamine 6-phosphate(2-) + Water -> acetate + D-Glucosamine 6-phosphate in the cytosol. N-Acetylglucosamine-6-Phosphate Deacetylase (EC 3.5.1.25), encoded by g.689.peg.4355.
- D-Glucosamine 6-phosphate + Water -> D-Fructose 6-phosphate + Ammonium in the cytosol. Glucosamine-6-Phosphate Deaminase (EC 3.5.99.6), encoded by g.689.peg.4603.
- D-Fructose 6-phosphate + L-glutamine -> D-Glucosamine 6-phosphate + L-glutamate(1-) in the cytosol. Glutamine-Fructose-6-Phosphate Transaminase (EC 2.6.1.16), encoded by 290402.34.peg.246 or 290402.34.peg.953 or 290402.34.peg.961.